One subsystem of AGORA2 Acinetobacter haemolyticus TG19599, a genome-scale metabolic model of Acinetobacter haemolyticus TG19599, version 2.01: 9 reactions and 22 genes.

reaction | equation | compartment | EC | gene rule | PMID
Alanine Racemase | L-alanine <=> D-alanine | cytosol | 5.1.1.1 | WP_005082089.1 or B793_RS0113910 or WP_005085788.1 or B793_RS0102810 | -
D-alanine--D-alanine ligase (EC 6.3.2.4) | 2 D-alanine + ATP => ADP + D-Alanyl-D-alanine + proton + hydrogenphosphate | cytosol | 6.3.2.4 | - | -
D-Amino acid dehydrogenase | D-alanine + Flavin adenine dinucleotide oxidized + Water => Flavin adenine dinucleotide reduced + Ammonium + Pyruvate | cytosol | 1.4.99.1 | B793_RS0115085 or B793_RS0102815 or WP_005085790.1 | -
L-Asparagine:hydroxylamine gamma-aspartyltransferase | L-asparagine + proton + Hydroxylamine <=> L-Aspartylhydroxamate + Ammonium | cytosol | - | gltA [WP_004640370.1] | -
N-Acetyl-L-Aspartate Amidohydrolase | N-acetyl-L-aspartate(2-) + Water => Acetate + L-aspartate | cytosol | 3.5.1.15 | B793_RS0105315 or WP_005087338.1 | -
Argininosuccinate Synthase | L-aspartate + ATP + L-citrulline => AMP + N(omega)-(L-Arginino)succinate + proton + Diphosphate | cytosol | 6.3.4.5 | B793_RS0116655 or argG [WP_004639599.1] | -
Argininosuccinate Lyase | N(omega)-(L-Arginino)succinate <=> L-arginine + Fumarate | cytosol | 4.3.2.1 | argH [WP_004637617.1] or B793_RS0104890 | -
Aspartate Transaminase | 2-Oxoglutarate + L-aspartate <=> L-glutamate + Oxaloacetate | cytosol | 2.6.1.1 | B793_RS0113590 or B793_RS0113555 or B793_RS0115605 or B793_RS0102650 or B793_RS0105705 or WP_004640008.1 | -
L-Asparagine Amidohydrolase / Cyanoamino Acid Metabolism / Nitrogen Metabolism Ec:3.5.1.1 Ec:3.5.1.38 | L-asparagine + Water => L-aspartate + Ammonium | cytosol | 3.5.1.38 | WP_026057248.1 or B793_RS0102655 | -

Subsystem: Alanine and aspartate metabolism